One subsystem of AGORA2 Escherichia coli KTE122, a genome-scale metabolic model of Escherichia coli KTE122, version 2.01: 18 reactions and 38 genes.

1. S Propane 1 2 diol dehydratase, EC 4.2.1.28
   (S)-propane-1,2-diol -> Water + Propanal  (cytosol)
   Genes: WIK_RS08350 or (WIK_RS08340 or WP_001090585.1) or (WIK_RS08345 or WP_000405037.1)
   MetaNetX MNXR7633

2. 2-Hydroxybutyrate:NAD+ Oxidoreductase, EC 1.1.1.27
   2-Hydroxybutyrate + Nicotinamide adenine dinucleotide <-> 2-Oxobutanoate + proton + Nicotinamide adenine dinucleotide - reduced  (cytosol)
   Genes: WIK_RS00010
   Rhea 36374; KEGG R01000; MetaNetX MNXR94796

3. 2-Oxobutanoate formate lyase, EC 2.3.1.54
   2-Oxobutanoate + Coenzyme A -> Formate + Propanoyl-CoA  (cytosol)
   Genes: (WIK_RS15985 or WIK_RS22050 or WIK_RS02615) or WIK_RS02615
   MetaNetX MNXR3938

4. 2-Methylcitrate Synthase, EC 2.3.3.5
   Water + Oxaloacetate + Propanoyl-CoA -> 2-methylcitrate(3-) + Coenzyme A + proton  (cytosol)
   Genes: (WIK_RS18930 or WP_001285890.1) or WIK_RS21755
   Rhea 23783; KEGG R00931; MetaNetX MNXR101417

5. 2-methylcitrate dehydratase, EC 4.2.1.79
   2-methylcitrate(3-) -> (Z)-but-2-ene-1,2,3-tricarboxylate + Water  (cytosol)
   Genes: WP_001275859.1 or WIK_RS18925
   MetaNetX MNXR33677

6. 2-methylisocitrate dehydratase, EC 4.2.1.99
   (Z)-but-2-ene-1,2,3-tricarboxylate + Water -> (2S,3R)-3-hydroxybutane-1,2,3-tricarboxylate  (cytosol)

7. methylisocitrate lyase, EC 4.1.3.30
   (2S,3R)-3-hydroxybutane-1,2,3-tricarboxylate <-> Pyruvate + Succinate  (cytosol)
   Genes: WP_000052176.1 or WIK_RS19065
   MetaNetX MNXR3442

8. Malonyl CoA pyruvate carboxytransferase
   Malonyl-CoA + Pyruvate <-> Acetyl-CoA + Oxaloacetate  (cytosol)
   Genes: WIK_RS20610
   MetaNetX MNXR14578

9. S 2 Methyl 3 oxopropanoyl CoA pyruvate carboxyltransferase
   (S)-methylmalonyl-CoA(5-) + Pyruvate <-> Oxaloacetate + Propanoyl-CoA  (cytosol)
   Genes: WIK_RS20610
   MetaNetX MNXR84576

10. Propanoyl-CoA:acetyl-CoA C-acyltransferase
   choloyl-CoA(4-) + Propanoyl-CoA <-> 3alpha,7alpha,12alpha-trihydroxy-24-oxo-5beta-cholestan-26-oyl-CoA(4-) + Coenzyme A  (cytosol)
   Genes: WP_001445686.1 or WIK_RS18885

11. Phosphate acetyltransferase, EC 2.3.1.8
   hydrogenphosphate + Propanoyl-CoA -> Coenzyme A + Propanoyl phosphate  (cytosol)
   Genes: WIK_RS06890 or WP_000086716.1 or WP_000582992.1
   MetaNetX MNXR4501

12. Propionate kinase, EC 2.7.2.1
   ADP + Propanoyl phosphate <-> ATP + Propionate  (cytosol)
   Genes: (WP_000095707.1 or WIK_RS06895 or WIK_RS02610) or (WIK_RS02610 or WP_001295545.1) or (WP_001295545.1 or WIK_RS02610)
   MetaNetX MNXR4375

13. Acetate Coenzyme A Ligase (ADP-Forming), EC 6.2.1.13
   ATP + Coenzyme A + Propionate -> ADP + hydrogenphosphate + Propanoyl-CoA  (cytosol)
   Genes: (WP_000010251.1 or WIK_RS18920) and (WIK_RS21450 or WP_000078200.1)
   MetaNetX MNXR95221

14. Acetyl Coenzyme A Synthase (Propionate), EC 6.2.1.17
   ATP + Coenzyme A + Propionate -> AMP + Propanoyl-CoA + Diphosphate  (cytosol)
   Genes: WP_000010251.1 or WIK_RS18920
   MetaNetX MNXR95222

15. 3-Hydroxypropionate Dehydrogenase, EC 1.1.1.59
   3-hydroxypropionate + Nicotinamide adenine dinucleotide <-> proton + 3-oxopropanoate + Nicotinamide adenine dinucleotide - reduced  (cytosol)
   Genes: WIK_RS12440
   MetaNetX MNXR161

16. 3-Oxopropanoate:NADP+ oxidoreductase (decarboxylating, CoA-acetylating)
   Coenzyme A + 3-oxopropanoate + Nicotinamide adenine dinucleotide phosphate <-> proton + Malonyl-CoA + Nicotinamide adenine dinucleotide phosphate - reduced  (cytosol)
   Genes: WP_000799946.1 or WP_001289182.1 or WIK_RS01095
   MetaNetX MNXR8994

17. Acetoacetyl Coenzyme A:Acetate Coa-Transferase, EC 6.2.1.16
   Acetoacetate + ATP + Coenzyme A -> Acetoacetyl-CoA + AMP + Diphosphate  (cytosol)
   Genes: (WP_001295492.1 or WIK_RS10480) and unknown gene
   Rhea 16120; KEGG R01357; MetaNetX MNXR95136

18. Methylmalonyl-CoA mutase, EC 5.4.99.2
   Succinyl-CoA <-> (R)-methylmalonyl-CoA(5-)  (cytosol)
   Genes: WP_000073260.1 or WIK_RS03505
   MetaNetX MNXR3604

Genes: WIK_RS08350, WIK_RS08340, WP_001090585.1, WIK_RS08345, WP_000405037.1, WIK_RS00010, WIK_RS12440, WP_001295492.1, WIK_RS10480, WP_000010251.1, WIK_RS18920, WIK_RS21450, WP_000078200.1, WIK_RS20610, WP_001275859.1, WIK_RS18925, WP_000052176.1, WIK_RS19065, WIK_RS18930, WP_001285890.1, WIK_RS21755, WP_000073260.1, WIK_RS03505, WP_000799946.1, WP_001289182.1, WIK_RS01095, WIK_RS15985, WIK_RS22050, WIK_RS02615, WP_000095707.1, WIK_RS06895, WIK_RS02610, WP_001295545.1, WP_001445686.1, WIK_RS18885, WIK_RS06890, WP_000086716.1, WP_000582992.1

Subsystem: Propanoate metabolism